MAG9 (Sahak212/metabolic_models): dTDP-L-rhamnose biosynthesis
Organism: an organism or community that the file does not name
7 reactions and 4 genes.

- Glucose-1-phosphate <=> D-glucose-6-phosphate in the cytosol. alpha-D-Glucose 1-phosphate 1,6-phosphomutase (EC 5.4.2.2, 2.7.5.1), encoded by contig_64_pilon_pilon_408192_409526.
- Ribose 1-phosphate <=> ribose-5-phosphate in the cytosol. D-Ribose 1,5-phosphomutase (EC 5.4.2.7, 2.7.5.6), encoded by contig_201_pilon_pilon_936444_935341 or contig_64_pilon_pilon_408192_409526.
- Glucose-1-phosphate + TTP <=> PPi + dTDPglucose in the cytosol. dTTP:alpha-D-glucose-1-phosphate thymidylyltransferase (EC 2.7.7.24), encoded by contig_64_pilon_pilon_568245_569108.
- dTDPglucose => H2O + dTDP-4-oxo-6-deoxy-D-glucose in the cytosol. dTDPglucose 4,6-hydro-lyase (EC 4.2.1.46), encoded by contig_64_pilon_pilon_569143_570192.
- alpha-D-Hexose 1-phosphate <=> alpha-D-Hexose 6-phosphate in the cytosol. alpha-D-Hexose 1-phosphate 1,6-phosphomutase (EC 5.4.2.2, 2.7.5.1), encoded by contig_64_pilon_pilon_408192_409526.
- Glucose-1-phosphate <=> beta-D-Glucose 6-phosphate in the cytosol. alpha-D-glucose 1,6-phosphomutase (EC 5.4.2.2, 2.7.5.1), encoded by contig_64_pilon_pilon_408192_409526.
- Ribose 1-phosphate <=> alpha-D-Ribose 5-phosphate in the cytosol. D-Ribose 1,5-phosphomutase (EC 5.4.2.7, 2.7.5.6), encoded by contig_201_pilon_pilon_936444_935341 or contig_64_pilon_pilon_408192_409526.